One subsystem of BiGGr 562_60261, a genome-scale metabolic model of Escherichia coli (genome 562.60261): 26 reactions and 36 genes.
The model file names no subsystems; reactions are grouped by the subsystem or pathway that their identifiers have in BiGG, VMH, KEGG or MetaCyc, so a group may be only a fragment of its pathway.

1. HCO3 equilibration reaction
   carbon dioxide + water <=> hydrogencarbonate + hydron  (cytosol)
   Genes: GGGBLJAH_00647 or GGGBLJAH_00883
   Rhea 10748

2. superoxide dismutase
   2 hydron + 2 superoxide => hydrogen peroxide + dioxygen  (cytosol)
   Genes: GGGBLJAH_04510 or GGGBLJAH_02194
   Rhea 20696

3. uricase, EC 1.7.3.3
   2 water + dioxygen + 7H-purine-2,6,8-triol => 1-(5-hydroxy-2-oxo-2,3-dihydroimidazol-4-yl)urea + carbon dioxide + hydrogen peroxide  (cytosol)

4. NADH peroxidase, EC 1.11.1.1
   hydrogen peroxide + hydron + NADH(2-) => 2 water + NAD(1-)  (cytosol)
   Genes: GGGBLJAH_01197 and GGGBLJAH_01196
   Rhea 18509

5. betaine-aldehyde dehydrogenase, EC 1.2.1.8
   betaine aldehyde + water + NAD(1-) => glycine betaine + 2 hydron + NADH(2-)  (cytosol)
   Genes: GGGBLJAH_00853
   Rhea 15305

6. choline dehydrogenase, EC 1.1.1, 1.1.1.1
   choline + NAD(1-) => betaine aldehyde + hydron + NADH(2-)  (cytosol)
   Genes: GGGBLJAH_00852
   Rhea 33051

7. betaine-aldehyde dehydrogenase, EC 1.2.1.8
   betaine aldehyde + water + NADP(3-) => glycine betaine + 2 hydron + NADPH(4-)  (cytosol)
   Genes: GGGBLJAH_00853
   Rhea 30067

8. Flavodoxin reductase (NADPH)
   2 Flavodoxin semi oxidized + NADPH(4-) => 2 Flavodoxin reduced + hydron + NADP(3-)  (cytosol)
   Genes: (GGGBLJAH_00041 and GGGBLJAH_03416) or (GGGBLJAH_00041 and GGGBLJAH_01262)

9. Cyanide sulfurtransferase
   Thiosulfate + hydrogen cyanide => hydron + sulfite + thiocyanate  (cytosol)
   Genes: GGGBLJAH_03985 or GGGBLJAH_03152 or GGGBLJAH_03039

10. catalase, EC 1.11.1.21, 1.11.1.6
   2 hydrogen peroxide => 2 water + dioxygen  (cytosol)
   Genes: GGGBLJAH_02287 or GGGBLJAH_00059
   Rhea 20309

11. superoxide dismutase, EC 1.15.1.1
   2 hydron + 2 superoxide => hydrogen peroxide + dioxygen  (periplasm)
   Genes: GGGBLJAH_02185
   Rhea 20696

12. Phosphonate hydrogenase (periplasm)
   water + hydrogenphosphite => dihydrogen + hydrogenphosphate  (periplasm)
   Genes: GGGBLJAH_00920

13. Glutaredoxin reductase
   Glutaredoxin (oxidized) + 2 glutathionate(1-) => Glutaredoxin (reduced) + glutathione disulfide(2-)  (cytosol)
   Genes: GGGBLJAH_01632 or GGGBLJAH_04205 or GGGBLJAH_02192 or GGGBLJAH_01432

14. Trans-aconitate methyltransferase, EC 2.1.1.144
   trans-aconitate(3-) + (S)-S-adenosyl-L-methionine => (2E)-3-(methoxycarbonyl)pent-2-enedioate(2-) + S-adenosyl-L-homocysteine zwitterion  (cytosol)
   Genes: GGGBLJAH_02042

15. Selenophosphate synthase
   ATP(4-) + water + selanide => Selenophosphate + adenosine 5'-monophosphate(2-) + hydrogenphosphate  (cytosol)
   Genes: GGGBLJAH_02318

16. Apolipoprotein N-acyltransferase (phosphatidylethanolamine, periplasm)
   Applipoprotein + 1,2-dihexadecanoyl-sn-glycero-3-phosphoethanolamine zwitterion => 2-hexadecanoyl-sn-glycero-3-phosphoethanolamine zwitterion + Lipoprotein  (periplasm)
   Genes: GGGBLJAH_02216 and GGGBLJAH_01239

17. Apolipoprotein N-acyltransferase (phosphatidylglycerol, periplasm)
   Applipoprotein + Phosphatidylglycerol (dihexadecanoyl, n-C16:0) => 2-Acyl-sn-glycero-3-phosphoglycerol (n-C16:0) + Lipoprotein  (periplasm)
   Genes: GGGBLJAH_02216 and GGGBLJAH_01239

18. Hydrogen peroxide reductase (thioredoxin)
   Reduced thioredoxin + hydrogen peroxide => Oxidized thioredoxin + 2 water  (cytosol)
   Genes: (GGGBLJAH_04382 and GGGBLJAH_02997) or GGGBLJAH_02266 or (GGGBLJAH_03101 and GGGBLJAH_02997)

19. DsbC:glutathione thiotransferase
   Protein disulfide isomerase II (oxidized) + 2 glutathionate(1-) => Protein disulfide isomerase II (reduced) + glutathione disulfide(2-)  (periplasm)
   Genes: GGGBLJAH_03414

20. DsbG:glutathione thiotransferase
   Periplasmic disulfide isomerase/thiol-disulphide oxidase (oxidized) + 2 glutathionate(1-) => Periplasmic disulfide isomerase/thiol-disulphide oxidase (reduced) + glutathione disulfide(2-)  (periplasm)
   Genes: GGGBLJAH_01195

21. DsbA protein reoxidation reaction (aerobic)
   Periplasmic protein disulfide isomerase I (reduced) [periplasm] + ubiquinone-8 [cytosol] => Periplasmic protein disulfide isomerase I (oxidized) [periplasm] + ubiquinol-8 [cytosol]
   Genes: GGGBLJAH_01730 and GGGBLJAH_04461

22. DsbA protein reoxidation reaction (anaerobic)
   Periplasmic protein disulfide isomerase I (reduced) [periplasm] + menaquinone-8 [cytosol] => Periplasmic protein disulfide isomerase I (oxidized) [periplasm] + menaquinol-8 [cytosol]
   Genes: GGGBLJAH_01730 and GGGBLJAH_04461

23. DsbD reductase
   Fused thiol:disulfide interchange protein (oxidized) + Reduced thioredoxin => Fused thiol:disulfide interchange protein (reduced) + Oxidized thioredoxin  (cytosol)
   Genes: (GGGBLJAH_03101 and GGGBLJAH_00266) or (GGGBLJAH_04382 and GGGBLJAH_00266)

24. tellurite methyltransferase
   (S)-S-adenosyl-L-methionine + tellurite => S-adenosyl-L-homocysteine zwitterion + methanetelluronate(1-)  (cytosol)
   Genes: GGGBLJAH_01947

25. glutathione peridoxase, EC 1.11.1.9
   2 glutathionate(1-) + hydrogen peroxide => glutathione disulfide(2-) + 2 water  (cytosol)
   Genes: GGGBLJAH_02266
   Rhea 16833

26. aconitate isomerase (spontaneous), EC 5.3.3.7
   trans-aconitate(3-) <=> cis-aconitate(3-)  (cytosol)
   Genes: none (spontaneous)
   Rhea 17265

Subsystem: Unassigned